Vitamin B6 metabolism in Staphylococcus aureus (strain JKD6008)
Subsystem of Path2Models BMID000000142426, a genome-scale metabolic model of Staphylococcus aureus (strain JKD6008). It holds 8 reactions and 4 genes.
The model assigns no subsystems; reactions are grouped by the KEGG pathway of their KEGG reaction, so a group may be only a fragment of its pathway. Arrows are two-way because the pipeline did not curate directions.

reaction | equation | compartment | EC | gene rule | PMID
ATP:pyridoxal 5'-phosphotransferase | H(+) + pyridoxamine 5'-phosphate(1-) + ADP <-> ATP + pyridoxaminium(1+) | intracellular | 2.7.1.35 | SAA6008_00587 | -
pyridoxamine-5'-phosphate phosphohydrolase | H2O + pyridoxamine 5'-phosphate(1-) <-> pyridoxaminium(1+) + phosphate | intracellular | 3.1.3.74 | SAA6008_00587 | -
ATP:pyridoxine 5'-phosphotransferase | H(+) + pyridoxine 5'-phosphate(2-) + ADP <-> ATP + pyridoxine | intracellular | 2.7.1.-, 2.7.1.35 | SAA6008_00587 | -
pyridoxine-5'-phosphate phosphohydrolase | H2O + pyridoxine 5'-phosphate(2-) <-> pyridoxine + phosphate | intracellular | 3.1.3.74 | SAA6008_00587 | -
O-Phospho-4-hydroxy-L-threonine phospho-lyase (adding water) | H2O + 4-(phosphonooxy)-L-threonine <-> 4-hydroxy-L-threonine + phosphate | intracellular | 4.2.3.1 | SAA6008_01294 | -
Pyridoxal 5-phosphate synthase | H(+) + pyridoxal 5'-phosphate + 3 H2O + L-glutamate + phosphate <-> D-ribulose 5-phosphate(2-) + L-glutamine zwitterion + D-glyceraldehyde 3-phosphate | intracellular | 4.3.3.6 | SAA6008_00526 or SAA6008_00525 | -
ATP:pyridoxal 5'-phosphotransferase | H(+) + pyridoxal 5'-phosphate + ADP <-> ATP + pyridoxal | intracellular | 2.7.1.35 | SAA6008_00587 | -
pyridoxal-5'-phosphate phosphohydrolase | pyridoxal + phosphate <-> pyridoxal 5'-phosphate + H2O | intracellular | 3.1.3.74 | SAA6008_00587 | -